cis-vaccenate biosynthesis in an organism or community that the file does not name
Subsystem of GCF_000203855.3_ASM20385v3_genomic (zimmmermann-kogadeeva-group/GEMsembler), a genome-scale metabolic model of an organism or community that the file does not name. It holds 40 reactions and 8 genes.

1. Dodecanoyl-[acyl-carrier protein]:malonyl-CoA C-acyltransferase(decarboxylating, oxoacyl- and enoyl-reducing) (rxn05324_c0), EC 1.3.1.9
   H+ + NADH + (2E)-Dodecenoyl-[acp] -> NAD + Dodecanoyl-ACP  (cytosol)
   Genes: NC_004567.2_2655134_2654364 or NC_004567.2_1821907_1820633 or NC_004567.2_1531318_1532067
   KEGG R04724; MetaNetX MNXR109080

2. dodecanoyl-[acyl-carrier-protein]:malonyl-[acyl-carrier-protein] C-acyltransferase (decarboxylating) (rxn05345_c0), EC 2.3.1.179, 2.3.1.41
   H+ + Dodecanoyl-ACP + Malonyl-acyl-carrierprotein- -> CO2 + 3-oxotetradecanoyl-acp + ACP  (cytosol)
   Genes: NC_004567.2_2655134_2654364 or NC_004567.2_1821907_1820633 or NC_004567.2_1526217_1527431 or NC_004567.2_562305_563258 or NC_004567.2_1523292_1524227
   KEGG R04726; MetaNetX MNXR109082

3. Dodecanoyl-[acyl-carrier-protein] hydrolase (rxn06556_c0), EC 3.1.2.21
   H2O + Dodecanoyl-ACP -> H+ + ACP + ddca  (cytosol)
   Genes: NC_004567.2_2990655_2988649
   KEGG R04014; MetaNetX MNXR108591

4. (3R)-3-Hydroxybutanoyl-[acyl-carrier-protein] hydro-lyase (rxn05329_c0), EC 4.2.1.59, 4.2.1.58, 4.2.1.60, 4.2.1.61
   (R)-3-Hydroxybutanoyl-[acyl-carrier protein] -> H2O + But-2-enoyl-[acyl-carrier protein]  (cytosol)
   Genes: NC_004567.2_1522732_1523154
   KEGG R04428; MetaNetX MNXR94886

5. Butyryl-[acyl-carrier protein]:malonyl-CoA C-acyltransferase(decarboxylating, oxoacyl- and enoyl-reducing) (rxn05322_c0), EC 1.3.1.9
   H+ + NADH + But-2-enoyl-[acyl-carrier protein] -> NAD + Butyryl-ACP  (cytosol)
   Genes: NC_004567.2_2655134_2654364 or NC_004567.2_1821907_1820633 or NC_004567.2_1531318_1532067
   KEGG R04429; MetaNetX MNXR108883

6. butyryl-[acyl-carrier protein]:malonyl-[acyl-carrier-protein] C-acyltransferase (decarboxylating) (rxn05346_c0), EC 2.3.1.179, 2.3.1.41
   H+ + Butyryl-ACP + Malonyl-acyl-carrierprotein- -> CO2 + 3-Oxohexanoyl-[acp] + ACP  (cytosol)
   Genes: NC_004567.2_2655134_2654364 or NC_004567.2_1821907_1820633 or NC_004567.2_1526217_1527431 or NC_004567.2_562305_563258 or NC_004567.2_1523292_1524227
   KEGG R04952; MetaNetX MNXR109245

7. 3-hydroxyacyl-[acyl-carrier-protein] dehydratase (n-C4:0) (rxn07981_c0), EC 4.2.1.59, 4.2.1.58, 4.2.1.60, 4.2.1.61
   (R)-3-Hydroxyacyl-[acyl-carrier protein] <-> H2O + But-2-enoyl-[acyl-carrier protein]  (cytosol)
   Genes: NC_004567.2_1522732_1523154

8. (3R)-3-Hydroxybutanoyl-[acyl-carrier-protein] hydro-lyase (rxn05330_c0), EC 4.2.1.59, 4.2.1.58, 4.2.1.60, 4.2.1.61
   D-3-Hydroxyhexanoyl-[acp] <-> H2O + (2E)-Hexenoyl-[acp]  (cytosol)
   Genes: NC_004567.2_2655134_2654364 or NC_004567.2_1821907_1820633 or NC_004567.2_1522732_1523154
   KEGG R04954; MetaNetX MNXR94887

9. Hexanoyl-[acyl-carrier protein]:malonyl-CoA C-acyltransferase(decarboxylating, oxoacyl- and enoyl-reducing) (rxn05326_c0), EC 1.3.1.9
   H+ + NADH + (2E)-Hexenoyl-[acp] -> NAD + Hexanoyl-ACP  (cytosol)
   Genes: NC_004567.2_2655134_2654364 or NC_004567.2_1821907_1820633 or NC_004567.2_1531318_1532067
   KEGG R04955; MetaNetX MNXR109246

10. hexanoyl-[acyl-carrier protein]:malonyl-[acyl-carrier-protein] C-acyltransferase (decarboxylating) (rxn05350_c0), EC 2.3.1.179, 2.3.1.41
   H+ + Hexanoyl-ACP + Malonyl-acyl-carrierprotein- -> CO2 + 3-oxooctanoyl-acp + ACP  (cytosol)
   Genes: NC_004567.2_2655134_2654364 or NC_004567.2_1821907_1820633 or NC_004567.2_1526217_1527431 or NC_004567.2_562305_563258 or NC_004567.2_1523292_1524227
   KEGG R04957; MetaNetX MNXR109248

11. (3R)-3-Hydroxypalmitoyl-[acyl-carrier-protein] hydro-lyase (rxn05332_c0), EC 4.2.1.59, 4.2.1.58, 4.2.1.60, 4.2.1.61
   R-3-hydroxypalmitoyl-acyl-carrierprotein- <-> H2O + (2E)-Hexadecenoyl-[acp]  (cytosol)
   Genes: NC_004567.2_2655134_2654364 or NC_004567.2_1821907_1820633 or NC_004567.2_1522732_1523154
   KEGG R04544; MetaNetX MNXR94881

12. Hexadecanoyl-[acyl-carrier protein]:malonyl-CoA C-acyltransferase(decarboxylating, oxoacyl- and enoyl-reducing) (rxn05328_c0), EC 1.3.1.9
   H+ + NADH + (2E)-Hexadecenoyl-[acp] -> NAD + hexadecanoyl-acp  (cytosol)
   Genes: NC_004567.2_2655134_2654364 or NC_004567.2_1821907_1820633 or NC_004567.2_1531318_1532067
   KEGG R04969; MetaNetX MNXR109258

13. trans hexadecenoyl-[acp] reductase (rxn08392_c0), EC 1.3.1.9
   H+ + NADH + (2E)-Hexadecenoyl-[acp] -> NAD + Palmitoyl-ACP  (cytosol)
   Genes: NC_004567.2_1531318_1532067

14. (3R)-3-Hydroxybutanoyl-[acyl-carrier-protein] hydro-lyase (rxn05333_c0), EC 4.2.1.59, 4.2.1.58, 4.2.1.60, 4.2.1.61
   (R)-3-Hydroxydecanoyl-[acyl-carrier protein] <-> H2O + (2E)-Decenoyl-[acp]  (cytosol)
   Genes: NC_004567.2_2655134_2654364 or NC_004567.2_1821907_1820633 or NC_004567.2_1522732_1523154
   KEGG R04535; MetaNetX MNXR94876

15. Decanoyl-[acyl-carrier protein]:malonyl-CoA C-acyltransferase(decarboxylating, oxoacyl- and enoyl-reducing) (rxn05327_c0), EC 1.3.1.9
   H+ + NADH + (2E)-Decenoyl-[acp] -> NAD + Decanoyl-ACP  (cytosol)
   Genes: NC_004567.2_2655134_2654364 or NC_004567.2_1821907_1820633 or NC_004567.2_1531318_1532067
   KEGG R04961; MetaNetX MNXR109252

16. Decanoyl-[acyl-carrier protein]:malonyl-[acyl-carrier-protein] C-acyltransferase (decarboxylating) (rxn05348_c0), EC 2.3.1.179, 2.3.1.41
   H+ + Decanoyl-ACP + Malonyl-acyl-carrierprotein- -> CO2 + 3-oxododecanoyl-acp + ACP  (cytosol)
   Genes: NC_004567.2_2655134_2654364 or NC_004567.2_1821907_1820633 or NC_004567.2_1526217_1527431 or NC_004567.2_562305_563258 or NC_004567.2_1523292_1524227
   KEGG R04963; MetaNetX MNXR109254

17. fatty-acyl-ACP hydrolase (rxn08433_c0), EC 3.1.2.14
   H2O + Decanoyl-ACP -> H+ + ACP + Decanoate  (cytosol)
   KEGG R08158; MetaNetX MNXR111735

18. (3R)-3-Hydroxybutanoyl-[acyl-carrier-protein] hydro-lyase (rxn05334_c0), EC 4.2.1.59, 4.2.1.58, 4.2.1.60, 4.2.1.61
   (R)-3-Hydroxyoctanoyl-[acyl-carrier protein] -> H2O + (2E)-Octenoyl-[acp]  (cytosol)
   Genes: NC_004567.2_2655134_2654364 or NC_004567.2_1821907_1820633 or NC_004567.2_1522732_1523154
   KEGG R04537; MetaNetX MNXR94888

19. Octanoyl-[acyl-carrier protein]:malonyl-CoA C-acyltransferase(decarboxylating, oxoacyl- and enoyl-reducing) (rxn05325_c0), EC 1.3.1.9
   H+ + NADH + (2E)-Octenoyl-[acp] -> NAD + Octanoyl-ACP  (cytosol)
   Genes: NC_004567.2_2655134_2654364 or NC_004567.2_1821907_1820633 or NC_004567.2_1531318_1532067
   KEGG R04958; MetaNetX MNXR109249

20. Octanoyl-[acyl-carrier protein]:malonyl-[acyl-carrier-protein] C-acyltransferase (decarboxylating) (rxn05343_c0), EC 2.3.1.179, 2.3.1.41
   H+ + Octanoyl-ACP + Malonyl-acyl-carrierprotein- -> CO2 + 3-oxodecanoyl-acp + ACP  (cytosol)
   Genes: NC_004567.2_2655134_2654364 or NC_004567.2_1821907_1820633 or NC_004567.2_1526217_1527431 or NC_004567.2_562305_563258 or NC_004567.2_1523292_1524227
   KEGG R04960; MetaNetX MNXR109251

21. fatty-acyl-ACP hydrolase (rxn08438_c0), EC 3.1.2.14
   H2O + Octanoyl-ACP -> H+ + ACP + octanoate  (cytosol)
   KEGG R08157; MetaNetX MNXR111734

22. (3R)-3-Hydroxypalmitoyl-[acyl-carrier-protein] hydro-lyase (rxn05335_c0), EC 4.2.1.59, 4.2.1.58, 4.2.1.60, 4.2.1.61
   HMA <-> H2O + (2E)-Tetradecenoyl-[acp]  (cytosol)
   Genes: NC_004567.2_2655134_2654364 or NC_004567.2_1821907_1820633 or NC_004567.2_1522732_1523154
   KEGG R04568; MetaNetX MNXR94879

23. Tetradecanoyl-[acyl-carrier protein]:malonyl-CoA C-acyltransferase(decarboxylating, oxoacyl- and enoyl-reducing) (rxn05323_c0), EC 1.3.1.9
   H+ + NADH + (2E)-Tetradecenoyl-[acp] -> NAD + Myristoyl-ACP  (cytosol)
   Genes: NC_004567.2_2655134_2654364 or NC_004567.2_1821907_1820633 or NC_004567.2_1531318_1532067
   KEGG R04966; MetaNetX MNXR109255

24. Tetradecanoyl-[acyl-carrier protein]:malonyl-[acyl-carrier-protein] C-acyltransferase (decarboxylating) (rxn05344_c0), EC 2.3.1.179, 2.3.1.41
   H+ + Myristoyl-ACP + Malonyl-acyl-carrierprotein- -> CO2 + 3-oxohexadecanoyl-acp + ACP  (cytosol)
   Genes: NC_004567.2_2655134_2654364 or NC_004567.2_1821907_1820633 or NC_004567.2_1526217_1527431 or NC_004567.2_562305_563258 or NC_004567.2_1523292_1524227
   KEGG R04968; MetaNetX MNXR109257

25. fatty-acyl-ACP hydrolase (rxn08434_c0), EC 3.1.2.14
   H2O + Myristoyl-ACP -> H+ + ACP + Myristic acid  (cytosol)
   KEGG R08159; MetaNetX MNXR111736

26. Acyl-[acyl-carrier-protein]:malonyl-[acyl-carrier-protein] C-acyltransferase (decarboxylating) (rxn05347_c0), EC 2.3.1.179, 2.3.1.41
   H+ + Malonyl-acyl-carrierprotein- + Acetyl-ACP -> CO2 + Acetoacetyl-ACP + ACP  (cytosol)
   Genes: NC_004567.2_2655134_2654364 or NC_004567.2_1821907_1820633 or NC_004567.2_1526217_1527431 or NC_004567.2_562305_563258 or NC_004567.2_1523292_1524227
   KEGG R04355; MetaNetX MNXR100912

27. acyl-[acyl-carrier-protein]:NAD+ oxidoreductase (rxn05994_c0), EC 1.3.1.9
   H+ + NADH + trans-2,3-Dehydroacyl-[acyl-carrier protein] -> NAD + Acyl-[acyl-carrier protein]  (cytosol)
   Genes: NC_004567.2_1531318_1532067
   KEGG R01403; MetaNetX MNXR106970

28. (3R)-3-Hydroxypalmitoyl-[acyl-carrier protein] hydro-lyase (rxn06698_c0), EC 4.2.1.59, 4.2.1.58, 4.2.1.60, 4.2.1.61
   R-3-hydroxypalmitoyl-acyl-carrierprotein- <-> H2O + 2-Hexadecenoyl-[acyl-carrier protein]  (cytosol)
   Genes: NC_004567.2_1522732_1523154

29. rxn07579 (rxn07579_c0), EC 1.3.1.9
   H+ + NADH + (2E)-Octadecenoyl-[acp] -> NAD + Stearoyl-[acyl-carrier protein]  (cytosol)
   Genes: NC_004567.2_1531318_1532067
   KEGG R07765; MetaNetX MNXR111353

30. RXN-9548 (rxn34724_c0), EC 3.1.2.14
   H2O + Stearoyl-[acyl-carrier protein] -> H+ + ACP + ocdca  (cytosol)

31. 3-hydroxyacyl-[acyl-carrier-protein] dehydratase (n-C12:1) (rxn07976_c0), EC 4.2.1.59, 4.2.1.58, 4.2.1.60, 4.2.1.61
   (R)-3-hydroxy-cis-dodec-5-enoyl-[acyl-carrier protein] -> H2O + trans-3-cis-5-dodecenoyl-[acyl-carrier protein]  (cytosol)
   Genes: NC_004567.2_1522732_1523154

32. enoyl-[acyl-carrier-protein] reductase (NADH) (n-C12:1) (rxn08386_c0), EC 1.3.1.9
   H+ + NADH + trans-3-cis-5-dodecenoyl-[acyl-carrier protein] <-> NAD + cis-dodec-5-enoyl-[acyl-carrier protein]  (cytosol)
   Genes: NC_004567.2_1531318_1532067

33. 3-hydroxyacyl-[acyl-carrier-protein] dehydratase (n-C14:1) (rxn07977_c0), EC 4.2.1.59, 4.2.1.58, 4.2.1.60, 4.2.1.61
   (R)-3-hydroxy-cis-myristol-7-eoyl-[acyl-carrier protein] -> H2O + trans-3-cis-7-myristoleoyl-[acyl-carrier protein]  (cytosol)
   Genes: NC_004567.2_1522732_1523154

34. enoyl-[acyl-carrier-protein] reductase (NADH) (n-C14:1) (rxn08390_c0), EC 1.3.1.9
   H+ + NADH + trans-3-cis-7-myristoleoyl-[acyl-carrier protein] <-> NAD + Tetradecenoyl-ACP  (cytosol)
   Genes: NC_004567.2_1531318_1532067

35. 3-hydroxyacyl-[acyl-carrier-protein] dehydratase (n-C16:1) (rxn07978_c0), EC 4.2.1.59, 4.2.1.58, 4.2.1.60, 4.2.1.61
   (R)-3-hydroxy-cis-palm-9-eoyl-[acyl-carrier protein] -> H2O + trans-3-cis-9-palmitoleoyl-[acyl-carrier protein]  (cytosol)
   Genes: NC_004567.2_1522732_1523154

36. enoyl-[acyl-carrier-protein] reductase (NADH) (n-C16:1) (rxn08394_c0), EC 1.3.1.9
   H+ + NADH + trans-3-cis-9-palmitoleoyl-[acyl-carrier protein] <-> NAD + Hexadecenoyl-ACP  (cytosol)
   Genes: NC_004567.2_1531318_1532067

37. 3-hydroxyacyl-[acyl-carrier-protein] dehydratase (n-C18:0) (rxn07979_c0), EC 4.2.1.59, 4.2.1.58, 4.2.1.60, 4.2.1.61
   R-3-Hydroxyoctadecanoyl-acyl-carrierprotein- -> H2O + trans-octadec-2-enoyl-[acyl-carrier protein]  (cytosol)
   Genes: NC_004567.2_1522732_1523154
   KEGG R07764; MetaNetX MNXR94883

38. 3-hydroxyacyl-[acyl-carrier-protein] dehydratase (n-C18:1) (rxn07980_c0), EC 4.2.1.59, 4.2.1.58, 4.2.1.60, 4.2.1.61
   (R)-3-hydroxy-cis-vacc-11-enoyl-[acyl-carrier protein] -> H2O + trans-3-cis-11-vacceoyl-[acyl-carrier protein]  (cytosol)
   Genes: NC_004567.2_1522732_1523154

39. enoyl-[acyl-carrier-protein] reductase (NADH) (n-C18:1) (rxn08398_c0), EC 1.3.1.9
   H+ + NADH + trans-3-cis-11-vacceoyl-[acyl-carrier protein] <-> NAD + Octadecenoyl-ACP  (cytosol)
   Genes: NC_004567.2_1531318_1532067

40. fatty-acyl-ACP hydrolase (rxn09456_c0), EC 3.1.2.14
   H2O + Octadecanoyl-ACP -> H+ + ACP + ocdca  (cytosol)

Genes: NC_004567.2_2655134_2654364, NC_004567.2_1821907_1820633, NC_004567.2_1531318_1532067, NC_004567.2_1522732_1523154, NC_004567.2_1526217_1527431, NC_004567.2_562305_563258, NC_004567.2_1523292_1524227, NC_004567.2_2990655_2988649